One subsystem of metacyc_16_0_correct_with_REVERSE (sthiele/pyasp), a genome-scale metabolic model of an organism or community that the file does not name: 6 reactions.
The model file names no subsystems; reactions are grouped by the subsystem or pathway that their identifiers have in BiGG, VMH, KEGG or MetaCyc, so a group may be only a fragment of its pathway.

1. spheroidene monooxygenase
   spheroidene: C41H60O + oxygen: O2 + a reduced ferredoxin: → spheroiden-2-one: C41H58O2 + H2O: H2O + an oxidized ferredoxin:  (CCO-CYTOSOL)

2. rxn07363
   all-trans neurosporene: C40H58 + H2O: H2O → 1-hydroxyneurosporene: C40H60O  (CCO-CYTOSOL)

3. 1-hydroxyneurosporene 3,4-desaturase
   1-hydroxyneurosporene: C40H60O + oxygen: O2 + a reduced electron acceptor: → demethylspheroidene: C40H58O + 2 H2O: H2O + an oxidized electron acceptor:  (CCO-CYTOSOL)

4. rxn07366
   demethylspheroidene: C40H58O + S-adenosyl-L-methionine: C15H23N6O5S → spheroidene: C41H60O + S-adenosyl-L-homocysteine: C14H20N6O5S + H+: H  (CCO-CYTOSOL)

5. rxn07364
   1-hydroxyneurosporene: C40H60O + S-adenosyl-L-methionine: C15H23N6O5S → methoxyneurosporene: C41H62O + S-adenosyl-L-homocysteine: C14H20N6O5S + H+: H  (CCO-CYTOSOL)

6. methoxyneurosporene 3,4-desaturase
   methoxyneurosporene: C41H62O + oxygen: O2 + a reduced electron acceptor: → spheroidene: C41H60O + 2 H2O: H2O + an oxidized electron acceptor:  (CCO-CYTOSOL)

Subsystem: spheroidene and spheroidenone biosynthesis